One subsystem of AGORA2 Staphylococcus aureus A9299, a genome-scale metabolic model of Staphylococcus aureus A9299, version 2.01: 24 reactions and 26 genes.

reaction | equation | compartment | EC | gene rule | PMID
5-deoxyadenosine nuclosidase | 5-Deoxyadenosine + H2O → 5-deoxyribose + Adenine | cytosol | - | - | -
acetylornithine transaminase | N(2)-acetyl-L-ornithine + 2-Oxoglutarate ⇌ 2-acetamido-5-oxopentanoate + L-glutamate | cytosol | 2.6.1.11 | 553581.3.2112_7.peg or 553581.3.2122_7.peg | -
ornithine transacetylase | N(2)-acetyl-L-ornithine + L-glutamate ⇌ N-acetyl-L-glutamate(2-) + Ornithine | cytosol | 2.3.1.35 | 553581.3.740_17.peg | -
acetylglutamate kinase | N-acetyl-L-glutamate(2-) + ATP → N-acetyl-L-gamma-glutamyl phosphate(3-) + ADP | cytosol | 2.7.2.8 | 553581.3.2111_19_1.peg | -
ornithine transaminase | 2-Oxoglutarate + Ornithine → L-Glutamate 5-semialdehyde + L-glutamate | cytosol | 2.6.1.13 | SAKG_RS14825 | -
Adenosylmethionine Decarboxylase | S-Adenosyl-L-methionine + H+ → S-Adenosylmethioninamine + CO2 | cytosol | 4.1.1.50 | - | -
allophanate hydrolase | Allophanate + H2O + 3 H+ → 2 CO2 + 2 Ammonium | cytosol | 3.5.1.54 | (SAKG_RS11900 or SAKG_RS07050) and (SAKG_RS07055 or SAKG_RS11905) | -
amidase | 4-Guanidinobutanamide + H2O → 4-Guanidinobutanoate + Ammonium | cytosol | 3.5.1.4 | SAKG_RS08150 | -
amidase | H2O + 2-Phenylacetamide → Ammonium + phenylacetate | cytosol | 3.5.1.4 | SAKG_RS08150 | -
amidase | Acetamide + H2O → Acetate + Ammonium | cytosol | 3.5.1.4 | SAKG_RS08150 | -
amidase | Acrylamide + H2O → acrylate + Ammonium | cytosol | 3.5.1.4 | SAKG_RS08150 | -
Arginine deiminase | L-arginine + H2O → L-citrulline + Ammonium | cytosol | 3.5.3.6 | SAKG_RS13320 | -
arginine decarboxylase | L-arginine + H+ → agmatinium(2+) + CO2 | cytosol | 4.1.1.19 | SAKG_RS06000 | -
agmatinase | agmatinium(2+) + H2O → Putrescine + Urea | cytosol | 3.5.3.11 | - | -
urease | H2O + 2 H+ + Urea → CO2 + 2 Ammonium | cytosol | 3.5.1.5 | (SAKG_RS17195 and SAKG_RS17200 and SAKG_RS17190) or (SAKG_RS17185 and SAKG_RS17170 and SAKG_RS17175 and SAKG_RS17180) | -
Carbamate kinase | ATP + CO2 + Ammonium ⇌ ADP + Carbamoyl phosphate + 2 H+ | cytosol | 2.7.2.2 | SAKG_RS14405 or SAKG_RS13305 | -
L-Erythro-4-Hydroxyglutamate:2-Oxoglutarate Aminotransferase | 2-Oxoglutarate + erythro-4-hydroxy-L-glutamate(1-) → 4-hydroxy-2-oxoglutarate(2-) + L-glutamate | cytosol | 2.6.1.1 | SAKG_RS06420 | -
methylthioadenosine nucleosidase | 5-Methylthioadenosine + H2O → 5-Methylthio-D-ribose + Adenine | cytosol | 3.2.2.16 | SAKG_RS11640 and SAKG_RS11640 | -
Nitric Oxide Synthase (Intermediate Forming) | L-arginine + H+ + NADPH + O2 → H2O + NADP+ + N-(omega)-Hydroxyarginine | cytosol | 1.14.13.39 | SAKG_RS06525 | -
N-(omega)-Hydroxyarginine,NADPH:oxygen oxidoreductase (nitric-oxide-forming) | NADPH + 2 N-(omega)-Hydroxyarginine + 2 O2 → 2 L-citrulline + 2 H2O + H+ + NADP+ + 2 Nitric oxide | cytosol | 1.14.13.165 | SAKG_RS06525 | -
L-ProlineNADP+ 5-oxidoreductase | NADP+ + L-proline ⇌ 1-Pyrroline-5-carboxylate + 2 H+ + NADPH | cytosol | 1.5.1.2 | SAKG_RS11170 | -
L-ProlineNAD+ 5-Oxidoreductase | NAD+ + L-proline → 1-Pyrroline-5-carboxylate + 2 H+ + NADH | cytosol | 1.5.1.2, 1.5.99.8 | SAKG_RS11170 | -
Proline Dehydrogenase | FAD + L-proline → 1-Pyrroline-5-carboxylate + FADH2 + H+ | cytosol | 1.5.-.-, 1.5.99.8 | SAKG_RS12635 | -
Proline dehydrogenase (trans-4-Hydroxy-L-proline) | trans-4-hydroxy-L-proline + FAD ⇌ L-1-Pyrroline-3-hydroxy-5-carboxylate + FADH2 + H+ | cytosol | 1.5.99.8 | SAKG_RS12635 | -

Genes: 553581.3.2111_19_1.peg, 553581.3.2112_7.peg, 553581.3.2122_7.peg, SAKG_RS11900, SAKG_RS07050, SAKG_RS07055, SAKG_RS11905, SAKG_RS08150, SAKG_RS13320, SAKG_RS06000, SAKG_RS14405, SAKG_RS13305, SAKG_RS06420, SAKG_RS11640, SAKG_RS06525, SAKG_RS14825, 553581.3.740_17.peg, SAKG_RS11170, SAKG_RS12635, SAKG_RS17195, SAKG_RS17200, SAKG_RS17190, SAKG_RS17185, SAKG_RS17170, SAKG_RS17175, SAKG_RS17180

Subsystem: Arginine and proline metabolism